Gut microbiome atlas model msp_0101: Arginine and proline metabolism
Organism: Bacteroides sp. CAG:875 & sp. 2789STDY5834845 (metagenomic species pangenome msp_0101)
25 reactions.
The model file names no subsystems; reactions are grouped by the subsystem or pathway that their identifiers have in BiGG, VMH, KEGG or MetaCyc, so a group may be only a fragment of its pathway.

1. L-Arginine carboxy-lyase, EC 4.1.1.19
   L-Arginine + H+ → CO2 + Agmatine  (cytosol)

2. Agmatine amidinohydrolase, EC 3.5.3.11
   H2O + Agmatine → Urea + Putrescine  (cytosol)

3. Acetyl-CoA:alkane-alpha,omega-diamine N-acetyltransferase, EC 2.3.1.57
   Acetyl-CoA + Putrescine → CoA + H+ + N-Acetylputrescine  (cytosol)

4. Agmatine iminohydrolase, EC 3.5.3.12
   H2O + Agmatine → NH3 + N-Carbamoylputrescine  (cytosol)

5. N-Carbamoylputrescine amidohydrolase, EC 3.5.1.53
   H2O + 2 H+ + N-Carbamoylputrescine → CO2 + NH3 + Putrescine  (cytosol)

6. N2-Acetyl-L-ornithine amidohydrolase, EC 3.5.1.14, 3.5.1.16
   H2O + N-Acetylornithine → Acetate + Ornithine  (cytosol)

7. N2-Acetyl-L-ornithine:L-glutamate N-acetyltransferase, EC 2.3.1.35
   L-Glutamate + N-Acetylornithine ⇌ Ornithine + N-Acetyl-L-glutamate  (cytosol)

8. ATP:N-acetyl-L-glutamate 5-phosphotransferase, EC 2.7.2.8
   ATP + H+ + N-Acetyl-L-glutamate ⇌ ADP + n-acetylglutamyl-phosphate  (cytosol)

9. N-Acetyl-L-glutamate-5-semialdehyde:NADP+ 5-oxidoreductase, EC 1.2.1.38
   NADP + Phosphate + 2-Acetamido-5-oxopentanoate ⇌ NADPH + n-acetylglutamyl-phosphate  (cytosol)

10. L-Proline:NAD+ 5-oxidoreductase, EC 1.5.1.2
   NAD + L-Proline ⇌ NADH + H+ + 1-Pyrroline-5-carboxylate  (cytosol)

11. L-Proline:NADP+ 5-oxidoreductase, EC 1.5.1.2
   NADP + L-Proline ⇌ NADPH + H+ + 1-Pyrroline-5-carboxylate  (cytosol)

12. 4-Aminobutyraldehyde:NAD+ oxidoreductase, EC 1.2.1.3
   H2O + NADP + 4-Aminobutanal → NADPH + 2 H+ + GABA  (cytosol)

13. alpha-Aminobutyryl histidine hydrolase, EC 3.4.13.3
   H2O + Homocarnosine ⇌ L-Histidine + GABA  (cytosol)

14. N2-Acetyl-L-ornithine:2-oxoglutarate aminotransferase, EC 2.6.1.11
   2-Oxoglutarate + N-Acetylornithine ⇌ L-Glutamate + 2-Acetamido-5-oxopentanoate  (cytosol)

15. ATP:L-glutamate 5-phosphotransferase, EC 2.7.2.11
   ATP + L-Glutamate + H+ ⇌ ADP + L-Glutamyl 5-phosphate  (cytosol)

16. L-Glutamate-5-semialdehyde:NADP+ 5-oxidoreductase (phosphorylationg), EC 1.2.1.41
   NADP + Phosphate + L-Glutamate5-semialdehyde ⇌ NADPH + L-Glutamyl 5-phosphate  (cytosol)

17. Acetyl-CoA:L-glutamate N-acetyltransferase, EC 2.3.1.1
   Acetyl-CoA + L-Glutamate → CoA + H+ + N-Acetyl-L-glutamate  (cytosol)

18. 4-aminobutanal:NAD+ 1-oxidoreductase, EC 1.2.1.19, 1.2.1.3
   H2O + NAD + 4-Aminobutanal → NADH + 2 H+ + GABA  (cytosol)

19. Creatinine iminohydrolase, EC 3.5.4.21
   H2O + H+ + Creatinine → NH3 + N-Methylhydantoin  (cytosol)

20. 4-Guanidinobutanamide amidohydrolase, EC 3.5.1.4
   H2O + 4-Guanidinobutanamide → NH3 + 4-Guanidinobutanoate  (cytosol)

21. trans-4-Hydroxy-L-proline:NAD+ 5-oxidoreductase, EC 1.5.1.2, 1.5.1.12
   NAD + trans-4-Hydroxy-L-proline ⇌ NADH + H+ + 3-Hydroxy-L-1-pyrroline-5-carboxylate  (cytosol)

22. trans-4-Hydroxy-L-proline:NADP+ 5-oxidoreductase, EC 1.5.1.2, 1.5.1.12
   NADP + trans-4-Hydroxy-L-proline ⇌ NADPH + H+ + 3-Hydroxy-L-1-pyrroline-5-carboxylate  (cytosol)

23. N4-Acetylaminobutanal:NAD+ oxidoreductase, EC 1.2.1.3
   H2O + NAD + N4-Acetylaminobutanal → NADH + 2 H+ + 4-Acetamidobutanoate  (cytosol)

24. D-Aspartate:2-oxoglutarate aminotransferase, EC 2.6.1.21
   D-Aspartate + 4-Hydroxy-2-oxoglutarate ⇌ Oxaloacetate + 4-Hydroxy-L-glutamate  (cytosol)

25. carbamoyl-phosphate:N2-succinyl-L-ornithine carbamoyltransferase, EC 2.1.3.11
   Carbamoylphosphate + N2-Succinyl-L-ornithine ⇌ Phosphate + N-Succinyl-L-citrulline  (cytosol)